Valine, leucine and isoleucine degradation in [Clostridium] sp. CAG:7 (metagenomic species pangenome msp_0079)
Subsystem of Gut microbiome atlas model msp_0079, a genome-scale metabolic model of [Clostridium] sp. CAG:7 (metagenomic species pangenome msp_0079). It holds 11 reactions.
The model file names no subsystems; reactions are grouped by the subsystem or pathway that their identifiers have in BiGG, VMH, KEGG or MetaCyc, so a group may be only a fragment of its pathway.

1. (R)-2-Methyl-3-oxopropanoyl-CoA CoA-carbonylmutase (rxn00602), EC 5.4.99.2
   L-methylmalonyl-CoA <=> Succinyl-CoA  (cytosol)

2. L-Leucine:2-oxoglutarate aminotransferase (rxn00806), EC 2.6.1.42, 2.6.1.6, 2.6.1.67
   2-Oxoglutarate + L-Leucine <=> L-Glutamate + 4MOP  (cytosol)

3. L-Valine:2-oxoglutarate aminotransferase (rxn00903), EC 2.6.1.42, 2.6.1.6
   2-Oxoglutarate + L-Valine <=> L-Glutamate + 3-Methyl-2-oxobutanoate  (cytosol)

4. L-Isoleucine:2-oxoglutarate aminotransferase (rxn01575), EC 2.6.1.42
   2-Oxoglutarate + L-Isoleucine <=> L-Glutamate + 3MOP  (cytosol)

5. Propanoyl-CoA:carbon-dioxide ligase (ADP-forming) (rxn01355), EC 6.4.1.3
   ATP + Propionyl-CoA + H2CO3 => ADP + Phosphate + H+ + D-methylmalonyl-CoA  (cytosol)

6. (S)-Methylmalonate semialdehyde:NAD+ oxidoreductase (rxn02729), EC 1.2.1.3
   H2O + NAD + 3-Oxo-2-methylpropanoate => NADH + 2 H+ + Methylmalonate  (cytosol)

7. 3-Hydroxyisopentyl-CoA hydro-lyase (rxn02888), EC 4.2.1.17
   3-Hydroxyisovaleryl-CoA => H2O + Dimethylacryloyl-CoA  (cytosol)

8. 3-Methylbutanoyl-CoA:(acceptor) 2,3-oxidoreductase (rxn02866), EC 1.3.99.3, 1.3.99.10
   FADH2 + Dimethylacryloyl-CoA => FAD + Isovaleryl-CoA  (cytosol)

9. 3-Methylcrotonoyl-CoA:carbon-dioxide ligase (ADP-forming) (rxn02889), EC 6.4.1.4
   ATP + H2CO3 + Dimethylacryloyl-CoA <=> ADP + Phosphate + H+ + 3-Methylglutaconyl-CoA  (cytosol)

10. (2S,3S)-3-Hydroxy-2-methylbutanoyl-CoA hydro-liase (rxn02934), EC 4.2.1.17
   2-methyl-3-hydroxy-butyryl-CoA <=> H2O + Tiglyl-CoA  (cytosol)

11. (S)-3-Hydroxyisobutyryl-CoA hydro-lyase (rxn02949), EC 4.2.1.17
   H2O + Methacrylyl-CoA <=> (S)-3-Hydroxyisobutyryl-CoA  (cytosol)